A KEGG organism pathway
Organism: Saccharolobus islandicus M.16.27 (Prokaryotes > Archaea > Thermoproteota > Saccharolobus)
The steps and any description are KEGG's general ones. This genome's genes are matched to them by orthology.

Reaction sequence 1
(1) Chorismate => Anthranilate. Chorismate + Ammonia <=> Anthranilate + Pyruvate + H2O (R00985, EC 4.1.3.27). Catalysed by anthranilate synthase component I: M1627_1378; anthranilate synthase component II: M1627_1377. Alternatively: Chorismate + L-Glutamine <=> Anthranilate + Pyruvate + L-Glutamate (R00986, EC 4.1.3.27). Catalysed by anthranilate synthase component I: M1627_1378; anthranilate synthase component II: M1627_1377.
(2) Anthranilate <=> N-(5-Phospho-D-ribosyl)anthranilate. N-(5-Phospho-D-ribosyl)anthranilate + Diphosphate <=> Anthranilate + 5-Phospho-alpha-D-ribose 1-diphosphate (R01073, EC 2.4.2.18). Catalysed by anthranilate phosphoribosyltransferase: M1627_1380.
(3) N-(5-Phospho-D-ribosyl)anthranilate <=> 1-(2-Carboxyphenylamino)-1-deoxy-D-ribulose 5-phosphate (R03509, EC 5.3.1.24). Catalysed by phosphoribosylanthranilate isomerase: M1627_1379.
(4) 1-(2-Carboxyphenylamino)-1-deoxy-D-ribulose 5-phosphate <=> Indoleglycerol phosphate. 1-(2-Carboxyphenylamino)-1-deoxy-D-ribulose 5-phosphate <=> Indoleglycerol phosphate + CO2 + H2O (R03508, EC 4.1.1.48). Catalysed by indole-3-glycerol phosphate synthase: M1627_1376.
(5) Indoleglycerol phosphate <=> L-Tryptophan. L-Serine + Indoleglycerol phosphate <=> L-Tryptophan + D-Glyceraldehyde 3-phosphate + H2O (R02722, EC 4.2.1.20). Catalysed by tryptophan synthase alpha chain: M1627_1381; tryptophan synthase beta chain: M1627_1151, M1627_1382.

Reaction sequence 2 (genes listed for only part of it)
(1) Phosphoenolpyruvate + D-Erythrose 4-phosphate => 2-Dehydro-3-deoxy-D-arabino-heptonate 7-phosphate. Phosphoenolpyruvate + D-Erythrose 4-phosphate + H2O <=> 2-Dehydro-3-deoxy-D-arabino-heptonate 7-phosphate + Orthophosphate (R01826, EC 2.5.1.54). Catalysed by 3-deoxy-7-phosphoheptulonate synthase: M1627_1916.
(2) 2-Dehydro-3-deoxy-D-arabino-heptonate 7-phosphate => 3-Dehydroquinate. 2-Dehydro-3-deoxy-D-arabino-heptonate 7-phosphate <=> 3-Dehydroquinate + Orthophosphate (R03083, EC 4.2.3.4). Catalysed by 3-dehydroquinate synthase: M1627_1915.
(3) 3-Dehydroquinate <=> 3-Dehydroshikimate. 3-Dehydroquinate <=> 3-Dehydroshikimate + H2O (R03084, EC 4.2.1.10). Catalysed by 3-dehydroquinate dehydratase I: M1627_1910.
(4) 3-Dehydroshikimate <=> Shikimate. Reaction R02413. No gene is listed for this step.
(5) Shikimate => Shikimate 3-phosphate. ATP + Shikimate <=> ADP + Shikimate 3-phosphate (R02412, EC 2.7.1.71). Catalysed by shikimate kinase: M1627_1912.
(6) Shikimate 3-phosphate <=> 5-O-(1-Carboxyvinyl)-3-phosphoshikimate. Phosphoenolpyruvate + Shikimate 3-phosphate <=> Orthophosphate + 5-O-(1-Carboxyvinyl)-3-phosphoshikimate (R03460, EC 2.5.1.19). Catalysed by 3-phosphoshikimate 1-carboxyvinyltransferase: M1627_1911.
(7) 5-O-(1-Carboxyvinyl)-3-phosphoshikimate => Chorismate. 5-O-(1-Carboxyvinyl)-3-phosphoshikimate <=> Chorismate + Orthophosphate (R01714, EC 4.2.3.5). Catalysed by chorismate synthase: M1627_1913.

Reaction sequence 3
(1) Chorismate <=> Prephenate (R01715, EC 5.4.99.5). Catalysed by chorismate mutase / prephenate dehydrogenase: M1627_1917.
(2) Prephenate => Phenylpyruvate. Prephenate <=> Phenylpyruvate + H2O + CO2 (R01373, EC 4.2.1.51). Catalysed by prephenate dehydratase: M1627_1970.
(3) Phenylpyruvate <=> L-Phenylalanine. L-Phenylalanine + 2-Oxoglutarate <=> Phenylpyruvate + L-Glutamate (R00694, EC 2.6.1.1, 2.6.1.9). Catalysed by aspartate aminotransferase: M1627_1375; histidinol-phosphate aminotransferase: M1627_1772.

Reaction sequence 4
(1) Chorismate <=> Prephenate. Reaction R01715 (M1627_1917), as in step 1 of reaction sequence 3.
(2) Prephenate <=> 3-(4-Hydroxyphenyl)pyruvate. Prephenate + NAD+ <=> 3-(4-Hydroxyphenyl)pyruvate + CO2 + NADH + H+ (R01728, EC 1.3.1.12). Catalysed by chorismate mutase / prephenate dehydrogenase: M1627_1917.
(3) 3-(4-Hydroxyphenyl)pyruvate <=> L-Tyrosine. L-Tyrosine + 2-Oxoglutarate <=> 3-(4-Hydroxyphenyl)pyruvate + L-Glutamate (R00734, EC 2.6.1.1, 2.6.1.9). Catalysed by aspartate aminotransferase: M1627_1375; histidinol-phosphate aminotransferase: M1627_1772.

Further reactions
* L-Arogenate => L-Phenylalanine. L-Arogenate <=> L-Phenylalanine + H2O + CO2 (R00691, EC 4.2.1.51). Catalysed by prephenate dehydratase: M1627_1970.
* Indoleglycerol phosphate <=> Indole. Indoleglycerol phosphate <=> Indole + D-Glyceraldehyde 3-phosphate (R02340, EC 4.2.1.20). Catalysed by tryptophan synthase alpha chain: M1627_1381; tryptophan synthase beta chain: M1627_1151, M1627_1382.
* Indole => L-Tryptophan. L-Serine + Indole <=> L-Tryptophan + H2O (R00674, EC 4.2.1.20). Catalysed by tryptophan synthase alpha chain: M1627_1381; tryptophan synthase beta chain: M1627_1151, M1627_1382.

This pathway is Phenylalanine, tyrosine and tryptophan biosynthesis - Saccharolobus islandicus M.16.27.
KEGG pathway sim00400
Class: Metabolism > Amino acid metabolism

Modules complete in this genome
* Tryptophan biosynthesis, chorismate => tryptophan (M00023)
